One subsystem of Results_151012_ethanol_0.25_iMM904_NADcorrected_1127_FTHFLm (tlawrence3/Tasmanian-Devil), a genome-scale metabolic model of Saccharomyces cerevisiae S288C: 5 reactions and 11 genes.
The model file names no subsystems; reactions are grouped by the subsystem or pathway that their identifiers have in BiGG, VMH, KEGG or MetaCyc, so a group may be only a fragment of its pathway.

- Acetaldehyde + H2O + Nicotinamide adenine dinucleotide => Acetate + 2 H + Nicotinamide adenine dinucleotide reduced in the mitochondrion. Aldehyde dehydrogenase  acetylaldehyde  NAD   mitochondrial (EC 1.2.1.3, 1.2.1.5), encoded by ALD4.
- Glycogen + Phosphate => D Glucose 1 phosphate in the cytosol. Glycogen phosphorylase, encoded by GPH1.
- ATP + D_Glucose => ADP + D Glucose 6 phosphate + H in the cytosol. Hexokinase (D-glucose:ATP) (EC 2.7.1.1, 2.7.1.2), encoded by HXK1 or HXK2 or GLK1.
- Coenzyme_A + Nicotinamide adenine dinucleotide + Pyruvate => Acetyl_CoA + CO2 + Nicotinamide adenine dinucleotide reduced in the mitochondrion. Pyruvate dehydrogenase (EC 1.2.1, 1.2.1.51, 1.2.4.1), encoded by (PDB1 and PDA1) and LAT1 and LPD1 and PDX1.
- Dihydroxyacetone_phosphate <=> Glyceraldehyde 3 phosphate in the cytosol. Triose-phosphate isomerase (EC 5.3.1.1), encoded by TPI1.

Genes: ALD4, GPH1, HXK1, HXK2, GLK1, PDB1, PDA1, LAT1, LPD1, PDX1, TPI1

Subsystem: Glycolysis / Gluconeogenesis